Alanine and Aspartate Metabolism in an organism or community that the file does not name
Subsystem of lane122s000602_bin.1.o (franciscozorrilla/soil_auxo), a genome-scale metabolic model of an organism or community that the file does not name. It holds 4 reactions and 7 genes.
The model file names no subsystems; reactions are grouped by the subsystem or pathway that their identifiers have in BiGG, VMH, KEGG or MetaCyc, so a group may be only a fragment of its pathway.

- 2-Oxoglutarate + L-Alanine <=> L-Glutamate + Pyruvate in the cytosol. L-alanine transaminase (EC 2.6.1.2), encoded by k141_551009_flag_1_multi_6_6798_len_14855_15 or k141_601878_flag_1_multi_7_7188_len_6542_3 or k141_80740_flag_1_multi_3_0000_len_1758_2.
- 2-Oxoglutarate + L-Aspartate <=> L-Glutamate + Oxaloacetate in the cytosol. Aspartate transaminase (EC 2.6.1.1), encoded by k141_228678_flag_1_multi_6_0000_len_9501_3 or k141_80740_flag_1_multi_3_0000_len_1758_2.
- L-Aspartate + ATP + L-Glutamine + H2O => AMP + L-Asparagine + L-Glutamate + H+ + Diphosphate in the cytosol. Asparagine synthase (glutamine-hydrolysing) (EC 6.3.5.4), encoded by k141_511003_flag_0_multi_7_0416_len_19314_7 or k141_763321_flag_0_multi_8_9394_len_46403_29 or k141_769491_flag_0_multi_5_9894_len_5782_3.
- L-Alanine <=> D-Alanine in the cytosol. Alanine racemase (EC 5.1.1.1), no gene assigned.

Genes: k141_551009_flag_1_multi_6_6798_len_14855_15, k141_601878_flag_1_multi_7_7188_len_6542_3, k141_80740_flag_1_multi_3_0000_len_1758_2, k141_511003_flag_0_multi_7_0416_len_19314_7, k141_763321_flag_0_multi_8_9394_len_46403_29, k141_769491_flag_0_multi_5_9894_len_5782_3, k141_228678_flag_1_multi_6_0000_len_9501_3